AGORA2 Enterococcus faecalis B2685: Propanoate metabolism
Organism: Enterococcus faecalis B2685
4 reactions and 4 genes.

reaction | equation | compartment | EC | gene rule | PMID
Acetoacetyl Coenzyme A:Acetate Coa-Transferase | Acetoacetate + ATP + CoA → Acetoacetyl-CoA + AMP + Diphosphate | cytosol | 6.2.1.16 | unknown gene and SOI_RS06420 | -
2-Oxobutanoate formate lyase | 2-Oxobutanoate + CoA → Formate + Propanoyl-CoA | cytosol | 2.3.1.54 | SOI_RS12585 | -
Phosphate acetyltransferase | phosphate + Propanoyl-CoA → CoA + Propanoyl phosphate | cytosol | 2.3.1.8 | SOI_RS09280 | -
Propionate kinase | ADP + Propanoyl phosphate ⇌ ATP + Propionate | cytosol | 2.7.2.1 | SOI_RS14315 | -